One subsystem of I48 (AGStecher/OMM12-Resource), a genome-scale metabolic model of Bacteroides caecimuris: 6 reactions and 2 genes.

- ATP + CoA + 4-Coumarate => H+ + AMP + PPi + 4-Coumaroyl-CoA in the cytosol. 4-Coumarate:CoA ligase (AMP-forming) (EC 6.2.1.12), encoded by QQR15931_1.
- ATP + CoA + Caffeate => H+ + AMP + PPi + Caffeoyl-CoA in the cytosol. Caffeate:CoA ligase (AMP-forming) (EC 6.2.1.12), encoded by QQR15931_1.
- ATP + CoA + Ferulate => H+ + AMP + PPi + Feruloyl-CoA in the cytosol. Ferulate:CoA ligase (AMP-forming) (EC 6.2.1.34), encoded by QQR15931_1 or QQR16101_1.
- ATP + CoA + Sinapate => H+ + AMP + PPi + Sinapoyl-CoA in the cytosol. Sinapate:CoA ligase (AMP-forming) (EC 6.2.1.12), encoded by QQR15931_1.
- ATP + CoA + (E)-Cinnamate => H+ + AMP + PPi + Cinnamoyl-CoA in the cytosol. trans-Cinnamate:CoA ligase (AMP-forming) (EC 6.2.1.12), encoded by QQR15931_1.
- ATP + CoA + 5-Hydroxyferulate => AMP + PPi + 5-Hydroxyferuloyl-CoA in the cytosol. 4-coumarate:CoA ligase (AMP-forming) (EC 6.2.1.12), encoded by QQR15931_1.

Genes: QQR15931_1, QQR16101_1

Subsystem: phaselate biosynthesis